ubiquinone-9 biosynthesis in Caenorhabditis elegans
Subsystem of mergedModel (LewisLabUCSD/celegans_reconciliation), a genome-scale metabolic model of Caenorhabditis elegans. It holds 17 reactions and 10 genes.

1. all-trans-nonaprenyl-diphosphate synthase                        [geranyl-diphosphate specific] (R_TRANS_OCTAPRENYLTRANSTRANSFERASE_RXN_c)
   7 Isopentenyl diphosphate + Geranyl diphosphate → 7 Diphosphate + all-trans-nonaprenyl diphosphate  (cytosol)
   Genes: coq-1
   Note: Synonyms: Solanesyl-diphosphate synthase, All-trans-nonaprenyl-diphosphate synthase, geranyl-diphosphate                          all-trans-nonaprenyl-diphosphate synthase
proteins: C24A11.9
citations:

2. Hydroxyphenylpyruvate reductase (R_34HPLFM_c), EC 1.1.1.222, 1.1.1.237
   H+ + NADH + 3-(4-Hydroxyphenyl)pyruvate → 3-(4-Hydroxyphenyl)lactate + NAD+  (cytosol)
   Note: Synonyms: none
citations:

3. Hydroxyphenylpyruvate reductase (R_34HPLFM_m), EC 1.1.1.222, 1.1.1.237
   H+ + NADH + 3-(4-Hydroxyphenyl)pyruvate → NAD+ + 3-(4-Hydroxyphenyl)lactate  (mitochondrion)
   Genes: unknown gene
   Note: Synonyms: none
citations:

4. T4HCINNMFM m (R_T4HCINNMFM_m), EC 4.2.1.-
   3-(4-Hydroxyphenyl)lactate → H2O + trans-4-Hydroxycinnamate  (mitochondrion)
   Genes: unknown gene
   Note: Synonyms: none
citations:

5. 4-coumarate--CoA ligase (R_4CMCOAS_m), EC 6.2.1.12
   trans-4-Hydroxycinnamate + ATP + CoA → 4-Coumaroyl-CoA + Diphosphate + H+ + AMP  (mitochondrion)
   Genes: (acs-7) or (acs-10) or (acs-6)
   Note: Synonyms: 4-coumaryl-CoA synthetase
proteins: C01G6.7, AH10.1
citations:

6. RXN3O 1120 m (R_RXN3O_1120_m)
   4-Coumaroyl-CoA + H2O + CoA + NAD+ → H+ + NADH + Acetyl-CoA + 4-hydroxybenoyl-CoA  (mitochondrion)
   Genes: unknown gene
   Note: Synonyms: none
citations:

7. 4-hydroxybenzoyl-CoA thioesterase (R_3_1_2_23_RXN_m)
   H2O + 4-hydroxybenoyl-CoA → H+ + 4-Hydroxybenzoate + CoA  (mitochondrion)
   Genes: unknown gene
   Note: Synonyms: none
citations:

8. 4-hydroxybenzoate nonaprenyltransferase (R_2_5_1_39_RXN_m)
   4-Hydroxybenzoate + all-trans-nonaprenyl diphosphate → Diphosphate + nonaprenyl-4-hydroxybenzoate  (mitochondrion)
   Genes: coq-2
   Note: Synonyms: none
proteins: MONOMER909-2822
citations:

9. RXN 9278 m (R_RXN_9278_m)
   2 H+ + nonaprenyl-4-hydroxybenzoate + O2 → H2O + 3-nonaprenyl-4,5-dihydroxybenzoate  (mitochondrion)
   Note: Synonyms: none
citations:

10. nonaprenyldihydroxybenzoate methyltransferase (R_RXN_9281_m)
   3-nonaprenyl-4,5-dihydroxybenzoate + S-Adenosyl-L-methionine → H+ + 3-nonaprenyl-4-hydroxy-5-methoxybenzoate + S-Adenosyl-L-homocysteine  (mitochondrion)
   Genes: coq-3
   Note: Synonyms: 3-nonaprenyl-4,5-dihydroxybenzoate methyltransferase
proteins: MONOMER909-1796
citations:

11. RXN 9284 m (R_RXN_9284_m)
   H+ + 3-nonaprenyl-4-hydroxy-5-methoxybenzoate → CO2 + 2-nonaprenyl-6-methoxyphenol  (mitochondrion)
   Note: Synonyms: none
citations:

12. RXN 9241 m (R_RXN_9241_m)
   4 H+ + O2 + 2-nonaprenyl-6-methoxyphenol → H2O + 2-nonaprenyl-6-methoxy-1,4-benzoquinol  (mitochondrion)
   Genes: coq-6
   Note: Synonyms: none
proteins: K07B1.2
citations:

13. RXN 9242 m (R_RXN_9242_m)
   2-nonaprenyl-6-methoxy-1,4-benzoquinol + S-Adenosyl-L-methionine → H+ + 2-nonaprenyl-3-methyl-6-methoxy-1,4-benzoquinol + S-Adenosyl-L-homocysteine  (mitochondrion)
   Genes: coq-5
   Note: Synonyms: none
proteins: ZK652.9
citations:

14. RXN 9243 m (R_RXN_9243_m)
   H+ + 2-nonaprenyl-3-methyl-6-methoxy-1,4-benzoquinol + O2 → H2O + 3-demethylubiquinol-9  (mitochondrion)
   Genes: clk-1
   Note: Synonyms: none
proteins: ZC395.2
citations:

15. RXN909 21 m (R_RXN909_21_m)
   3-demethylubiquinol-9 + S-Adenosyl-L-methionine → 4 H+ + S-Adenosyl-L-homocysteine + Ubiquinone-9  (mitochondrion)
   Note: Synonyms: none
citations:

16. 3-Demethylubiquinone-9 3-O-methyltransferase (R_2_1_1_64_RXN_m)
   3-demethylubiquinol-9 + S-Adenosyl-L-methionine → 2 H+ + ubiquinol-9 + S-Adenosyl-L-homocysteine  (mitochondrion)
   Note: Synonyms: 5-demethylubiquinone-9 methyltransferase, OMHMB-methyltransferase, 2-octaprenyl-3-methyl-5-hydroxy-6-methoxy-1,4-benzoquinone                          methyltransferase
citations:

17. 4-coumarate--CoA ligase (R_4CMCOAS_c), EC 6.2.1.12
   trans-4-Hydroxycinnamate + ATP + CoA → 4-Coumaroyl-CoA + Diphosphate + H+ + AMP  (cytosol)
   Genes: (acs-6) or (acs-14)
   Note: Synonyms: 4-coumaryl-CoA synthetase
proteins: ZK1127.2, F11A3.1
citations: